A KEGG organism pathway
Organism: Vreelandella neptunia MSP3 (Prokaryotes > Bacteria > other Gammaproteobacteria > Vreelandella)
Genes are placed on KEGG's reference pathway by orthology. The organism may not use every step.
Only part of this genome's gene assignments is listed here. (part 2 of 2)

Reaction sequence 13 (genes listed for only part of it)
7. 3-Ketopimeloyl-[acp] methyl ester => 3-Hydroxypimeloyl-[acp] methyl ester. 3-Ketopimeloyl-[acp] methyl ester + NADPH + H+ <=> 3-Hydroxypimeloyl-[acp] methyl ester + NADP+ (R10120, EC 1.1.1.100). Catalysed by 3-oxoacyl-[acyl-carrier protein] reductase: fabG, QEN58_11865.
8. 3-Hydroxypimeloyl-[acp] methyl ester => Enoylpimeloyl-[acp] methyl ester. 3-Hydroxypimeloyl-[acp] methyl ester <=> Enoylpimeloyl-[acp] methyl ester + H2O (R10121, EC 4.2.1.59). Catalysed by 3-hydroxyacyl-[acyl-carrier-protein] dehydratase: fabZ.
9. Enoylpimeloyl-[acp] methyl ester => Pimeloyl-[acyl-carrier protein] methyl ester. Reaction R10122.
10. Pimeloyl-[acyl-carrier protein] methyl ester => Pimeloyl-[acyl-carrier protein]. Pimeloyl-[acyl-carrier protein] methyl ester + H2O <=> Pimeloyl-[acyl-carrier protein] + Methanol (R09725, EC 3.1.1.85). Catalysed by pimeloyl-[acyl-carrier protein] methyl ester esterase: QEN58_02830.

Reaction sequence 14 (genes listed for only part of it)
1. L-Glutamyl-tRNA(Glu) => (S)-4-Amino-5-oxopentanoate. Reaction R04109 (hemA), as in step 2 of reaction sequence 1.
2. (S)-4-Amino-5-oxopentanoate => 5-Aminolevulinate. Reaction R02272 (hemL), as in step 3 of reaction sequence 1.
3. 5-Aminolevulinate => Porphobilinogen. Reaction R00036 (hemB), as in step 4 of reaction sequence 1.
4. Porphobilinogen => Hydroxymethylbilane. Reaction R00084 (hemC), as in step 5 of reaction sequence 1.
5. Hydroxymethylbilane => Uroporphyrinogen III. Reaction R03165.
6. Uroporphyrinogen III => Precorrin 2. 2 S-Adenosyl-L-methionine + Uroporphyrinogen III <=> 2 S-Adenosyl-L-homocysteine + Precorrin 2 (R03194, EC 2.1.1.107). Catalysed by uroporphyrin-III C-methyltransferase / precorrin-2 dehydrogenase / sirohydrochlorin ferrochelatase: cobA (QEN58_08865); uroporphyrin-III C-methyltransferase: cobA (QEN58_04435), cobA (QEN58_10625); uroporphyrin-III C-methyltransferase: QEN58_18850.
7. Precorrin 2 => Sirohydrochlorin. Precorrin 2 + NAD+ <=> Sirohydrochlorin + NADH + H+ (R03947, EC 1.3.1.76). Catalysed by uroporphyrin-III C-methyltransferase / precorrin-2 dehydrogenase / sirohydrochlorin ferrochelatase: cobA.
8. Sirohydrochlorin => Siroheme. Siroheme + 2 H+ <=> Fe2+ + Sirohydrochlorin (R02864, EC 4.99.1.4). Catalysed by uroporphyrin-III C-methyltransferase / precorrin-2 dehydrogenase / sirohydrochlorin ferrochelatase: cobA.

Reaction sequence 15 (genes listed for only part of it)
1. GTP => 2,5-Diamino-6-(5-phospho-D-ribosylamino)pyrimidin-4(3H)-one. Reaction R00425 (ribA, ribBA), as in step 1 of reaction sequence 3.
2. 2,5-Diamino-6-(5-phospho-D-ribosylamino)pyrimidin-4(3H)-one => Dihydroneopterin phosphate. Reaction R11072.
3. Dihydroneopterin phosphate => 7,8-Dihydroneopterin. Reaction R04621.
4. 7,8-Dihydroneopterin => 6-(Hydroxymethyl)-7,8-dihydropterin. 7,8-Dihydroneopterin <=> Glycolaldehyde + 6-(Hydroxymethyl)-7,8-dihydropterin (R03504, EC 4.1.2.25). Catalysed by 7,8-dihydroneopterin aldolase/epimerase/oxygenase: folB (QEN58_14475).
5. 6-(Hydroxymethyl)-7,8-dihydropterin => 6-Hydroxymethyl-7,8-dihydropterin diphosphate. ATP + 6-(Hydroxymethyl)-7,8-dihydropterin <=> AMP + 6-Hydroxymethyl-7,8-dihydropterin diphosphate (R03503, EC 2.7.6.3). Catalysed by 2-amino-4-hydroxy-6-hydroxymethyldihydropteridine diphosphokinase: folK (QEN58_01625), folK (QEN58_14480), folK (QEN58_18255).
6. From the product of step 4: 6-(Hydroxymethyl)-7,8-dihydropterin => Dihydropteroate. 6-(Hydroxymethyl)-7,8-dihydropterin + 4-Aminobenzoate <=> Dihydropteroate + H2O (R03066, EC 2.5.1.15). Catalysed by dihydropteroate synthase: folP (QEN58_01535).
7. From the product of step 5: 6-Hydroxymethyl-7,8-dihydropterin diphosphate => Dihydropteroate. 6-Hydroxymethyl-7,8-dihydropterin diphosphate + 4-Aminobenzoate <=> Diphosphate + Dihydropteroate (R03067, EC 2.5.1.15). Catalysed by dihydropteroate synthase: folP.
8. Dihydropteroate => Dihydrofolate. ATP + Dihydropteroate + L-Glutamate <=> ADP + Orthophosphate + Dihydrofolate (R02237, EC 6.3.2.12, 6.3.2.17). Catalysed by dihydrofolate synthase / folylpolyglutamate synthase: folC (QEN58_10685).
9. Dihydrofolate <=> Tetrahydrofolate. Tetrahydrofolate + NAD+ <=> Dihydrofolate + NADH + H+ (R00936, EC 1.5.1.3). Catalysed by dihydrofolate reductase: QEN58_06435. Alternatively: Tetrahydrofolate + NADP+ <=> Dihydrofolate + NADPH + H+ (R00939, EC 1.5.1.3). Catalysed by dihydrofolate reductase: QEN58_06435.

Reaction sequence 16 (genes listed for only part of it)
1. Chorismate <=> Isochorismate. Reaction R01717.
2. Isochorismate => 2-Succinyl-5-enolpyruvyl-6-hydroxy-3-cyclohexene-1-carboxylate. Isochorismate + 2-Oxoglutarate <=> 2-Succinyl-5-enolpyruvyl-6-hydroxy-3-cyclohexene-1-carboxylate + CO2 (R08165, EC 2.2.1.9). Catalysed by 2-succinyl-5-enolpyruvyl-6-hydroxy-3-cyclohexene-1-carboxylate synthase: menD (QEN58_17290).
3. 2-Succinyl-5-enolpyruvyl-6-hydroxy-3-cyclohexene-1-carboxylate => (1R,6R)-6-Hydroxy-2-succinylcyclohexa-2,4-diene-1-carboxylate. 2-Succinyl-5-enolpyruvyl-6-hydroxy-3-cyclohexene-1-carboxylate <=> (1R,6R)-6-Hydroxy-2-succinylcyclohexa-2,4-diene-1-carboxylate + Pyruvate (R08166, EC 4.2.99.20). Catalysed by 2-succinyl-6-hydroxy-2,4-cyclohexadiene-1-carboxylate synthase: menH (QEN58_17285).
4. (1R,6R)-6-Hydroxy-2-succinylcyclohexa-2,4-diene-1-carboxylate => 2-Succinylbenzoate. 2-Succinylbenzoate + H2O <=> (1R,6R)-6-Hydroxy-2-succinylcyclohexa-2,4-diene-1-carboxylate (R04031, EC 4.2.1.113). Catalysed by o-succinylbenzoate synthase: menC (QEN58_17250).
5. 2-Succinylbenzoate => 2-Succinylbenzoyl-CoA. ATP + 2-Succinylbenzoate + CoA <=> AMP + Diphosphate + 2-Succinylbenzoyl-CoA (R04030, EC 6.2.1.26). Catalysed by o-succinylbenzoate---CoA ligase: QEN58_17245.
6. 2-Succinylbenzoyl-CoA => 1,4-Dihydroxy-2-naphthoyl-CoA. 2-Succinylbenzoyl-CoA <=> 1,4-Dihydroxy-2-naphthoyl-CoA + H2O (R07263, EC 4.1.3.36). Catalysed by naphthoate synthase: menB (QEN58_17255).
7. 1,4-Dihydroxy-2-naphthoyl-CoA => 1,4-Dihydroxy-2-naphthoate. Reaction R07262.
8. 1,4-Dihydroxy-2-naphthoate + all-trans-Polyprenyl diphosphate => Demethylmenaquinol. Reaction R10757.
9. Demethylmenaquinol => Menaquinol. Demethylmenaquinol + S-Adenosyl-L-methionine <=> Menaquinol + S-Adenosyl-L-homocysteine (R09736, EC 2.1.1.163). Catalysed by demethylmenaquinone methyltransferase / 2-methoxy-6-polyprenyl-1,4-benzoquinol methylase: ubiE.

Reaction sequence 17 (genes listed for only part of it)
1. L-Aspartate => Iminoaspartate. L-Aspartate + Oxygen <=> Iminoaspartate + Hydrogen peroxide (R00481, EC 1.4.3.16). Catalysed by L-aspartate oxidase: nadB (QEN58_12165).
2. Iminoaspartate => Quinolinate. Quinolinate + 2 H2O + Orthophosphate <=> Iminoaspartate + Glycerone phosphate (R04292, EC 2.5.1.72). Catalysed by quinolinate synthase: nadA (QEN58_15400).
3. Quinolinate => Nicotinate D-ribonucleotide. Nicotinate D-ribonucleotide + Diphosphate + CO2 <=> Quinolinate + 5-Phospho-alpha-D-ribose 1-diphosphate (R03348, EC 2.4.2.19). Catalysed by nicotinate-nucleotide pyrophosphorylase (carboxylating): nadC (QEN58_15350).
4. Nicotinate D-ribonucleotide => Deamino-NAD+. ATP + Nicotinate D-ribonucleotide <=> Diphosphate + Deamino-NAD+ (R03005, EC 2.7.7.18). Catalysed by nicotinate-nucleotide adenylyltransferase: nadD (QEN58_10995).
5. Deamino-NAD+ => NAD+. Reaction R00189 or R00257.

Reaction sequence 18 (genes listed for only part of it)
1. UMP <=> UDP. ATP + UMP <=> ADP + UDP (R00158, EC 2.7.4.22). Catalysed by uridylate kinase: pyrH (QEN58_02430).
2. UDP <=> UTP. ATP + UDP <=> ADP + UTP (R00156, EC 2.7.4.6). Catalysed by nucleoside-diphosphate kinase: ndk.
3. UTP => CTP. Reaction R00571 or R00573.
4. CTP <=> CDP. ATP + CDP <=> ADP + CTP (R00570, EC 2.7.4.6). Catalysed by nucleoside-diphosphate kinase: ndk.

Reaction sequence 19 (genes listed for only part of it)
1. Tetrahydrofolate => 5,10-Methylenetetrahydrofolate. 5,10-Methylenetetrahydrofolate + Glycine + H2O <=> Tetrahydrofolate + L-Serine (R00945, EC 2.1.2.1). Catalysed by glycine hydroxymethyltransferase: glyA (QEN58_02060), glyA (QEN58_06035).
2. 5,10-Methylenetetrahydrofolate <=> 5,10-Methenyltetrahydrofolate. 5,10-Methylenetetrahydrofolate + NADP+ <=> 5,10-Methenyltetrahydrofolate + NADPH (R01220, EC 1.5.1.5). Catalysed by methylenetetrahydrofolate dehydrogenase (NADP+) / methenyltetrahydrofolate cyclohydrolase: folD (QEN58_09125).
3. 5,10-Methenyltetrahydrofolate <=> 10-Formyltetrahydrofolate. 5,10-Methenyltetrahydrofolate + H2O <=> 10-Formyltetrahydrofolate + H+ (R01655, EC 3.5.4.9). Catalysed by methylenetetrahydrofolate dehydrogenase (NADP+) / methenyltetrahydrofolate cyclohydrolase: folD.
4. 10-Formyltetrahydrofolate => Tetrahydrofolate. Reaction R00943.

Reaction sequence 20 (genes listed for only part of it)
1. Glycine + NAD+ => ADP-5-ethyl-4-methylthiazole-2-carboxylate. Reaction R12026.
2. ADP-5-ethyl-4-methylthiazole-2-carboxylate => 2-(2-Carboxy-4-methylthiazol-5-yl)ethyl phosphate. Reaction R10711.
3. New starting compound: Aminoimidazole ribotide => 4-Amino-2-methyl-5-(phosphooxymethyl)pyrimidine. Aminoimidazole ribotide + S-Adenosyl-L-methionine <=> 4-Amino-2-methyl-5-(phosphooxymethyl)pyrimidine + 5'-Deoxyadenosine + L-Methionine + Formate + CO (R03472, EC 4.1.99.17). Catalysed by phosphomethylpyrimidine synthase: thiC (QEN58_04810).
4. 4-Amino-2-methyl-5-(phosphooxymethyl)pyrimidine => 4-Amino-5-hydroxymethyl-2-methylpyrimidine diphosphate. Reaction R04509.
5. 4-Amino-5-hydroxymethyl-2-methylpyrimidine diphosphate + 2-(2-Carboxy-4-methylthiazol-5-yl)ethyl phosphate => Thiamin monophosphate. 4-Amino-5-hydroxymethyl-2-methylpyrimidine diphosphate + 2-(2-Carboxy-4-methylthiazol-5-yl)ethyl phosphate <=> Thiamin monophosphate + Diphosphate + CO2 (R10712, EC 2.5.1.3). Catalysed by thiamine-phosphate pyrophosphorylase: thiE (QEN58_00940).
6. Thiamin monophosphate => Thiamin diphosphate. ATP + Thiamin monophosphate <=> ADP + Thiamin diphosphate (R00617, EC 2.7.4.16). Catalysed by thiamine-monophosphate kinase: thiL (QEN58_06250).

Further reactions
- Cobalt-factor III => Cobalt-precorrin 4. S-Adenosyl-L-methionine + Cobalt-factor III + Reduced acceptor <=> S-Adenosyl-L-homocysteine + Cobalt-precorrin 4 + Acceptor (R11580, EC 2.1.1.272). Catalysed by precorrin-3B C17-methyltransferase / cobalt-factor III methyltransferase: cobJ (QEN58_11325).
- Cobalt-precorrin 4 => Cobalt-precorrin 5A. Cobalt-precorrin 4 + S-Adenosyl-L-methionine <=> Cobalt-precorrin 5A + S-Adenosyl-L-homocysteine (R05810, EC 2.1.1.271). Catalysed by precorrin-4/cobalt-precorrin-4 C11-methyltransferase: cobM (QEN58_11305).
- Cobalt-dihydro-precorrin 6 => Cobalt-precorrin 7. Cobalt-dihydro-precorrin 6 + S-Adenosyl-L-methionine <=> Cobalt-precorrin 7 + S-Adenosyl-L-homocysteine + CO2 (R07774, EC 2.1.1.196). Catalysed by precorrin-6B C5,15-methyltransferase / cobalt-precorrin-6B C5,C15-methyltransferase: cbiE (QEN58_11315).
- Cobalt-precorrin 7 => Cobalt-precorrin 8. Cobalt-precorrin 7 + S-Adenosyl-L-methionine <=> Cobalt-precorrin 8 + S-Adenosyl-L-homocysteine (R07775, EC 2.1.1.289). Catalysed by precorrin-6B C5,15-methyltransferase / cobalt-precorrin-6B C5,C15-methyltransferase: cbiE.
- Precorrin 3B => Precorrin 4. S-Adenosyl-L-methionine + Precorrin 3B <=> S-Adenosyl-L-homocysteine + Precorrin 4 (R05180, EC 2.1.1.131). Catalysed by precorrin-3B C17-methyltransferase / cobalt-factor III methyltransferase: cobJ.
- Precorrin 4 => Precorrin 5. S-Adenosyl-L-methionine + Precorrin 4 <=> S-Adenosyl-L-homocysteine + Precorrin 5 (R05181, EC 2.1.1.133). Catalysed by precorrin-4/cobalt-precorrin-4 C11-methyltransferase: cobM.
- Precorrin 5 => Precorrin 6X. Precorrin 6X + Acetate + S-Adenosyl-L-homocysteine <=> Precorrin 5 + S-Adenosyl-L-methionine + H2O (R05219, EC 2.1.1.152). Catalysed by precorrin-6A synthase: cobF (QEN58_11300).
- Precorrin 6Y => Precorrin 8X. 2 S-Adenosyl-L-methionine + Precorrin 6Y <=> 2 S-Adenosyl-L-homocysteine + Precorrin 8X + CO2 (R05149, EC 2.1.1.132). Catalysed by precorrin-6B C5,15-methyltransferase / cobalt-precorrin-6B C5,C15-methyltransferase: cbiE.
- Hydrogenobyrinate a,c diamide => Cob(II)yrinate a,c diamide. Hydrogenobyrinate a,c diamide + Cobalt ion + ATP + H2O <=> Cob(II)yrinate a,c diamide + Orthophosphate + ADP + H+ (R05227, EC 6.6.1.2). Catalysed by cobaltochelatase CobN: cobN (QEN58_11345).
- Coproporphyrin III => Fe-coproporphyrin III. Fe-coproporphyrin III + 2 H+ <=> Coproporphyrin III + Fe2+ (R11329, EC 4.99.1.9). Catalysed by protoporphyrin/coproporphyrin ferrochelatase: hemH.
- Glycine => Iminoglycine. Glycine + Oxygen <=> Iminoglycine + Hydrogen peroxide (R07463, EC 1.4.3.19). Catalysed by glycine oxidase: thiO (QEN58_16095).
- D-Glucose 1-phosphate => UDP-glucose. UTP + D-Glucose 1-phosphate <=> Diphosphate + UDP-glucose (R00289, EC 2.7.7.9). Catalysed by UTP--glucose-1-phosphate uridylyltransferase: galU (QEN58_09310).
- L-Glutamine => Carbamoyl phosphate. 2 ATP + L-Glutamine + HCO3- + H2O <=> 2 ADP + Orthophosphate + L-Glutamate + Carbamoyl phosphate (R00575, EC 6.3.5.5). Catalysed by carbamoyl-phosphate synthase large subunit: carB (QEN58_01510); carbamoyl-phosphate synthase small subunit: carA (QEN58_01505).
- N-Carbamoyl-L-aspartate => (S)-Dihydroorotate. (S)-Dihydroorotate + H2O <=> N-Carbamoyl-L-aspartate (R01993, EC 3.5.2.3). Catalysed by dihydroorotase: pyrC (QEN58_09115).
- Orotate + 5-Phospho-alpha-D-ribose 1-diphosphate => Orotidine 5'-phosphate. Orotidine 5'-phosphate + Diphosphate <=> Orotate + 5-Phospho-alpha-D-ribose 1-diphosphate (R01870, EC 2.4.2.10). Catalysed by orotate phosphoribosyltransferase: pyrE (QEN58_19180).
- Orotidine 5'-phosphate => UMP. Orotidine 5'-phosphate <=> UMP + CO2 (R00965, EC 4.1.1.23). Catalysed by orotidine-5'-phosphate decarboxylase: pyrF (QEN58_12190).
- 3-Aminopropanal => beta-Alanine. 3-Aminopropanal + NAD+ + H2O <=> beta-Alanine + NADH + H+ (R00904, EC 1.2.1.3). Catalysed by aldehyde dehydrogenase (NAD+): QEN58_18990.
- 8-Amino-7-(carboxyamino)nonanoate => Dethiobiotin. 8-Amino-7-(carboxyamino)nonanoate + ATP <=> Dethiobiotin + ADP + Orthophosphate (R12934, EC 6.3.3.3). Catalysed by dethiobiotin synthetase: bioD.
- Siroheme => 12,18-Didecarboxysiroheme. Siroheme <=> 12,18-Didecarboxysiroheme + 2 CO2 (R12000, EC 4.1.1.111). Catalysed by siroheme decarboxylase: QEN58_08855.
- Chorismate => 4-Amino-4-deoxychorismate. Chorismate + L-Glutamine <=> 4-Amino-4-deoxychorismate + L-Glutamate (R01716, EC 2.6.1.85). Catalysed by para-aminobenzoate synthetase component I: pabB (QEN58_12230).
- 4-Amino-4-deoxychorismate => 4-Aminobenzoate. 4-Amino-4-deoxychorismate <=> 4-Aminobenzoate + Pyruvate (R05553, EC 4.1.3.38). Catalysed by 4-amino-4-deoxychorismate lyase: pabC (QEN58_07540).
- Phylloquinone => Phylloquinol. Phylloquinone + NADH + H+ <=> Phylloquinol + NAD+ (R03816, EC 1.6.5.2). Catalysed by NAD(P)H dehydrogenase (quinone): wrbA (QEN58_09455), wrbA (QEN58_12880).
- Heme => Heme O. Heme + H2O + trans,trans-Farnesyl diphosphate <=> Heme O + Diphosphate (R07411, EC 2.5.1.141). Catalysed by heme o synthase: cyoE (QEN58_04730), cyoE (QEN58_10200).
- Heme O => Heme A. Heme O + H2O + 2 Acceptor <=> Heme A + 2 Reduced acceptor (R07412, EC 1.17.99.9). Catalysed by heme a synthase: QEN58_10205.
- GTP => 7,8-Dihydroneopterin 3'-triphosphate. GTP + H2O <=> 7,8-Dihydroneopterin 3'-triphosphate + Formate (R00424, EC 3.5.4.16). Catalysed by GTP cyclohydrolase IA: folE (QEN58_08395).
- 4-Methyl-5-(2-phosphooxyethyl)thiazole + 4-Amino-5-hydroxymethyl-2-methylpyrimidine diphosphate => Thiamin monophosphate. 4-Amino-5-hydroxymethyl-2-methylpyrimidine diphosphate + 4-Methyl-5-(2-phosphooxyethyl)thiazole <=> Diphosphate + Thiamin monophosphate (R03223, EC 2.5.1.3). Catalysed by thiamine-phosphate pyrophosphorylase: thiE.
- Menaquinone => Menaquinol. Menaquinone + H+ + NADH <=> Menaquinol + NAD+ (R02964, EC 1.6.5.2). Catalysed by NAD(P)H dehydrogenase (quinone): wrbA.
- Dihydrofolate <=> Folate. Dihydrofolate + NAD+ <=> Folate + NADH + H+ (R02235, EC 1.5.1.3). Catalysed by dihydrofolate reductase: QEN58_06435.
- Folate => Tetrahydrofolate. Tetrahydrofolate + 2 NAD+ <=> Folate + 2 NADH + 2 H+ (R00937, EC 1.5.1.3). Catalysed by dihydrofolate reductase: QEN58_06435.
- Tetrahydrofolate <=> THF-L-glutamate. ATP + Tetrahydrofolate + L-Glutamate <=> ADP + Orthophosphate + THF-L-glutamate (R00942, EC 6.3.2.17). Catalysed by dihydrofolate synthase / folylpolyglutamate synthase: folC.
- Folate => Tetrahydrofolate. Tetrahydrofolate + 2 NADP+ <=> Folate + 2 NADPH + 2 H+ (R00940, EC 1.5.1.3). Catalysed by dihydrofolate reductase: QEN58_06435.
- Dihydrofolate <=> Folate. Dihydrofolate + NADP+ <=> Folate + NADPH + H+ (R02236, EC 1.5.1.3). Catalysed by dihydrofolate reductase: QEN58_06435.
- Thiamine => 5-(2-Hydroxyethyl)-4-methylthiazole + 4-Amino-5-hydroxymethyl-2-methylpyrimidine. Thiamine + H2O <=> 4-Amino-5-hydroxymethyl-2-methylpyrimidine + 5-(2-Hydroxyethyl)-4-methylthiazole + H+ (R02133, EC 3.5.99.2). Catalysed by thiaminase (transcriptional activator TenA): tenA (QEN58_04815).
- 5-(2-Hydroxyethyl)-4-methylthiazole => 4-Methyl-5-(2-phosphooxyethyl)thiazole. ATP + 5-(2-Hydroxyethyl)-4-methylthiazole <=> ADP + 4-Methyl-5-(2-phosphooxyethyl)thiazole (R04448, EC 2.7.1.50). Catalysed by hydroxyethylthiazole kinase: thiM (QEN58_00945).
- Enzyme N6-(dihydrolipoyl)lysine <=> Enzyme N6-(lipoyl)lysine. Enzyme N6-(dihydrolipoyl)lysine + NAD+ <=> Enzyme N6-(lipoyl)lysine + NADH + H+ (R07618, EC 1.8.1.4). Catalysed by dihydrolipoyl dehydrogenase: lpdA (QEN58_05475).
- L-Methionine => S-Adenosyl-L-methionine. Orthophosphate + Diphosphate + S-Adenosyl-L-methionine <=> ATP + L-Methionine + H2O (R00177, EC 2.5.1.6). Catalysed by S-adenosylmethionine synthetase: metK (QEN58_01805).
- Nicotinate => Nicotinate D-ribonucleotide. Nicotinate D-ribonucleotide + Diphosphate + ADP + Orthophosphate <=> Nicotinate + 5-Phospho-alpha-D-ribose 1-diphosphate + ATP + H2O + H+ (R01724, EC 6.3.4.21). Catalysed by nicotinate phosphoribosyltransferase: pncB (QEN58_12965).
- Cob(I)alamin => Cobamide coenzyme. ATP + Cob(I)alamin <=> Triphosphate + Cobamide coenzyme (R01492, EC 2.5.1.17). Catalysed by cob(I)alamin adenosyltransferase: cobO.
- Reduced FMN => Dimethylbenzimidazole. Reduced FMN + Oxygen <=> Dimethylbenzimidazole + D-Erythrose 4-phosphate + H2O (R09083, EC 1.13.11.79). Catalysed by 5,6-dimethylbenzimidazole synthase: bluB (QEN58_13810).
- 7,8-Dihydrobiopterin => Tetrahydrobiopterin. Tetrahydrobiopterin + NADP+ <=> 7,8-Dihydrobiopterin + NADPH + H+ (R11765, EC 1.5.1.3). Catalysed by dihydrofolate reductase: QEN58_06435.
- THF-polyglutamate <=> THF-polyglutamate. ATP + THF-polyglutamate(n) + L-Glutamate <=> ADP + Orthophosphate + THF-polyglutamate(n+1) (R04241, EC 6.3.2.17). Catalysed by dihydrofolate synthase / folylpolyglutamate synthase: folC.

Name of this pathway: Biosynthesis of cofactors - Vreelandella neptunia MSP3
KEGG pathway half01240

Modules complete in this genome
- Riboflavin biosynthesis, plants and bacteria, GTP => riboflavin/FMN/FAD (M00125)
- Adenine ribonucleotide biosynthesis, IMP => ADP,ATP (M00049)
- Ubiquinone biosynthesis, prokaryotes, chorismate (+ polyprenyl-PP) => ubiquinol (M00117)
- Glutathione biosynthesis, glutamate => glutathione (M00118)
- Pantothenate biosynthesis, valine/L-aspartate => pantothenate (M00119)
- Coenzyme A biosynthesis, pantothenate => CoA (M00120)
- Heme biosynthesis, plants and bacteria, glutamate => heme (M00121)
- Cobalamin biosynthesis, cobyrinate a,c-diamide => cobalamin (M00122)
- Biotin biosynthesis, pimeloyl-ACP/CoA => biotin (M00123)
- Pyridoxal phosphate biosynthesis, erythrose-4P => pyridoxal-P (M00124)
- Lipoic acid biosynthesis, plants and bacteria, octanoyl-ACP => dihydrolipoyl-E2/H (M00881)
- Molybdenum cofactor biosynthesis, GTP => molybdenum cofactor (M00880)
